One subsystem of output (mishakula-group/BioEMMA_article), a genome-scale metabolic model of an organism or community that the file does not name: 20 reactions and 6 genes.

1. ATP:2'-deoxy-5-hydroxymethylcytidine-5'-diphosphate phosphotransferase, EC 2.7.4.6
   ATP + 2'-Deoxy-5-hydroxymethylcytidine-5'-diphosphate ⇌ ADP + 2'-Deoxy-5-hydroxymethylcytidine-5'-triphosphate  (cytosol)
   Genes: BJKHBEAE_01186 or BJKHBEAE_02539

2. ATP:5-hydroxymethyldeoxycytidylate phosphotransferase, EC 2.7.4.12, 2.7.4.13, 2.7.4.9
   ADP + 2'-Deoxy-5-hydroxymethylcytidine-5'-diphosphate ⇌ H+ + ATP + 5-Hydroxymethyldeoxycytidylate  (cytosol)
   Genes: BJKHBEAE_01371 or BJKHBEAE_02129

3. ATP:UDP phosphotransferase, EC 2.7.4.6
   ATP + UDP ⇌ ADP + UTP  (cytosol)
   Genes: BJKHBEAE_01186 or BJKHBEAE_02539

4. ATP:UMP phosphotransferase, EC 2.7.4.22, 2.7.4.14
   H+ + ATP + UMP ⇌ ADP + UDP  (cytosol)
   Genes: BJKHBEAE_00493 or BJKHBEAE_01661

5. ATP:GDP phosphotransferase, EC 2.7.4.6
   ATP + GDP ⇌ ADP + GTP  (cytosol)
   Genes: BJKHBEAE_01186 or BJKHBEAE_02539

6. ATP:nucleoside-diphosphate phosphotransferase, EC 2.7.4.6
   ATP + NDP ⇌ ADP + NTP  (cytosol)
   Genes: BJKHBEAE_01186 or BJKHBEAE_02539

7. ATP:CMP phosphotransferase, EC 2.7.4.22, 2.7.4.14
   H+ + ATP + CMP → ADP + CDP  (cytosol)
   Genes: BJKHBEAE_00493 or BJKHBEAE_01661

8. ATP:CDP phosphotransferase, EC 2.7.4.6
   ATP + CDP ⇌ ADP + CTP  (cytosol)
   Genes: BJKHBEAE_01186 or BJKHBEAE_02539

9. ATP:IDP phosphotransferase, EC 2.7.4.6
   ATP + IDP ⇌ ADP + ITP  (cytosol)
   Genes: BJKHBEAE_01186 or BJKHBEAE_02539

10. ATP:dADP phosphotransferase, EC 2.7.4.6
   ATP + dADP ⇌ ADP + dATP  (cytosol)
   Genes: BJKHBEAE_01186 or BJKHBEAE_02539

11. ATP:dCMP phosphotransferase, EC 2.7.4.22, 2.7.4.14
   H+ + ATP + dCMP ⇌ ADP + dCDP  (cytosol)
   Genes: BJKHBEAE_00493 or BJKHBEAE_01661

12. ATP:dCDP phosphotransferase, EC 2.7.4.6
   ATP + dCDP ⇌ ADP + dCTP  (cytosol)
   Genes: BJKHBEAE_01186 or BJKHBEAE_02539

13. ATP:(d)GMP phosphotransferase, EC 2.7.4.12, 2.7.4.13, 2.7.4.9
   H+ + ATP + dGMP ⇌ ADP + dGDP  (cytosol)
   Genes: BJKHBEAE_01371 or BJKHBEAE_02129

14. ATP:dGDP phosphotransferase, EC 2.7.4.6
   ATP + dGDP ⇌ ADP + dGTP  (cytosol)
   Genes: BJKHBEAE_01186 or BJKHBEAE_02539

15. ATP:dTMP phosphotransferase, EC 2.7.4.12, 2.7.4.13, 2.7.4.9
   H+ + ATP + dTMP ⇌ ADP + dTDP  (cytosol)
   Genes: BJKHBEAE_01371 or BJKHBEAE_02129

16. ATP:dTDP phosphotransferase, EC 2.7.4.6
   ATP + dTDP ⇌ ADP + TTP  (cytosol)
   Genes: BJKHBEAE_01186 or BJKHBEAE_02539

17. ATP:dUMP phosphotransferase, EC 2.7.4.12, 2.7.4.13, 2.7.4.9
   H+ + ATP + dUMP ⇌ ADP + dUDP  (cytosol)
   Genes: BJKHBEAE_01371

18. ATP:dUDP phosphotransferase, EC 2.7.4.6
   ATP + dUDP ⇌ ADP + dUTP  (cytosol)
   Genes: BJKHBEAE_01186 or BJKHBEAE_02539

19. ATP:dIDP phosphotransferase, EC 2.7.4.6
   ATP + dIDP ⇌ ADP + dITP  (cytosol)
   Genes: BJKHBEAE_01186 or BJKHBEAE_02539

20. ATP:deoxynucleoside-phosphate phosphotransferase, EC 2.7.4.25, 2.7.4.14, 2.7.4.13
   ATP + Deoxynucleoside phosphate ⇌ ADP + Deoxynucleoside diphosphate  (cytosol)
   Genes: BJKHBEAE_01371

Genes: BJKHBEAE_01186, BJKHBEAE_02539, BJKHBEAE_01371, BJKHBEAE_02129, BJKHBEAE_00493, BJKHBEAE_01661

Subsystem: pyrimidine deoxyribonucleotide phosphorylation